One subsystem of EMBL GEMs Ureaplasma parvum serovar 3 str ATCC 27815, a genome-scale metabolic model of Ureaplasma parvum serovar 3 str ATCC 27815: 4 reactions and 2 genes.
The model file names no subsystems; reactions are grouped by the subsystem or pathway that their identifiers have in BiGG, VMH, KEGG or MetaCyc, so a group may be only a fragment of its pathway.

- ATP + L-Glutamine + H2O + UTP => ADP + CTP + L-Glutamate + 2 H+ + Phosphate in the cytosol. CTP synthase (glutamine) (EC 6.3.4.2), encoded by WP_006688841.1.
- H2O + IMP + NAD+ => H+ + NADH + Xanthosine 5'-phosphate in the cytosol. IMP dehydrogenase (EC 1.1.1.205), no gene assigned.
- ATP + L-Glutamine + H2O + Xanthosine 5'-phosphate => AMP + L-Glutamate + GMP + 2 H+ + Diphosphate in the cytosol. GMP synthase (EC 6.3.5.2), no gene assigned.
- DATP + GMP <=> DADP + GDP in the cytosol. Guanylate kinase  GMPdATP (EC 2.7.4.8), encoded by WP_006688865.1.

Subsystem: Purine and Pyrimidine Biosynthesis